De Novo Triacylglycerol Biosynthesis TG(a-25:0/a-13:0/a-13:0) (SMP0107093, PW108134)

Organism: Rattus norvegicus
Category: Metabolic

Description
A triglyceride (TG, triacylglycerol, TAG, or triacylglyceride) is an ester derived from glycerol and three fatty acids. Triglycerides are the main constituents of body fat in humans and other animals, as well as vegetable fat. They are also present in the blood to enable the bidirectional transference of adipose fat and blood glucose from the liver, and are a major component of human skin oils (Wikipedia). De novo biosynthesis of triglycerides is also known as the phosphatidic acid pathway, and it is mainly associated with the liver and adipose tissue. All membrane-localized enzymes are coloured dark green in the image. First, dihydroxyacetone phosphate (or glycerone phosphate) from glycolysis is used by the cytosolic enzyme glycerol-3-phosphate dehydrogenase [NAD(+)] to synthesize sn-glycerol 3-phosphate. Second, the mitochondrial outer membrane enzyme glycerol-3-phosphate acyltransferase esterifies an acyl-group to the sn-1 position of sn-glycerol 3-phosphate to form 1-acyl-sn-glycerol 3-phosphate (lysophosphatidic acid or LPA). The next three steps are localized to the endoplasmic reticulum membrane. The enzyme 1-acyl-sn-glycerol-3-phosphate acyltransferase converts LPA into phosphatidic acid (1,2-diacyl-sn-glycerol 3-phosphate) by esterifying an acyl-group to the sn-2 position of the glycerol backbone. Next, magnesium-dependent phosphatidate phosphatase catalyzes the conversion of phosphatidic acid into diacylglycerol. Last, the enzyme diacylglycerol O-acyltransferase synthesizes triacylglycerol from diacylglycerol and a fatty acyl-CoA.

Reactions and transport
1. NADH + Dihydroxyacetone phosphate + Hydrogen Ion => NAD + Glycerol 3-phosphate; catalysed by Glycerol-3-phosphate dehydrogenase [NAD(+)], cytoplasmic (Gpd1l)
2. Anteisopentacosanoyl-CoA + Glycerol 3-phosphate => Coenzyme A + LPA(a-25:0/0:0); catalysed by Glycerol-3-phosphate acyltransferase 2, mitochondrial (Gpat2)
3. Transport: LPA(a-25:0/0:0) [Mitochondrial Outer Membrane] => LPA(a-25:0/0:0) [Endoplasmic Reticulum Membrane]
4. LPA(a-25:0/0:0) + Anteisotridecanoyl-CoA => Coenzyme A + PA(a-25:0/a-13:0); catalysed by 1-acylglycerol-3-phosphate O-acyltransferase 1
5. PA(a-25:0/a-13:0) + Water => DG(a-25:0/a-13:0/0:0) + Phosphate; catalysed by Lipin 2
6. Anteisotridecanoyl-CoA + DG(a-25:0/a-13:0/0:0) => TG(a-25:0/a-13:0/a-13:0) + Coenzyme A; catalysed by Diacylglycerol O-acyltransferase (Dgat1)

Linked pathways
Glycolysis via Dihydroxyacetone phosphate

Proteins
Glycerol-3-phosphate dehydrogenase [NAD(+)] (Gpd1l, D3ZAP9); Glycerol-3-phosphate acyltransferase 2, mitochondrial (Gpat2, D3ZI76); 1-acylglycerol-3-phosphate O-acyltransferase 1; Lipin 2; Diacylglycerol O-acyltransferase 1 (Dgat1, Q9ERM3)

Metabolites
Anteisopentacosanoyl-CoA; Anteisotridecanoyl-CoA; Coenzyme A; DG(a-25:0/a-13:0/0:0); Dihydroxyacetone phosphate; Glycerol 3-phosphate; Hydrogen Ion; LPA(a-25:0/0:0); NAD; NADH; PA(a-25:0/a-13:0); Phosphate; TG(a-25:0/a-13:0/a-13:0); Water